One subsystem of AGORA2 Bacillus wiedmannii BAG6X1 1, a genome-scale metabolic model of Bacillus wiedmannii BAG6X1 1, version 2.01: 5 reactions and 6 genes.

1. D-Fructose 1-Phosphate D-Glyceraldehyde-3-Phosphate-Lyase, EC 4.1.2.13
   D-Fructose 1-phosphate ⇌ Dihydroxyacetone phosphate + D-Glyceraldehyde  (cytosol)
   Genes: Bacillus_wiedmannii_BAG6X1_1__.RAST.CDS.5079
   Rhea 30854; KEGG R02568; MetaNetX MNXR99460

2. mannose-1-phosphate guanylyltransferase, EC 2.7.7.13
   GTP + H+ + D-Mannose 1-phosphate → GDP-alpha-D-mannose(2-) + Diphosphate  (cytosol)
   Genes: Bacillus_wiedmannii_BAG6X1_1__.RAST.CDS.3983
   Rhea 15232; KEGG R00885; MetaNetX MNXR101375

3. Mannose-1-Phosphate Guanylyltransferase (GDP), EC 2.7.7.22
   GDP + H+ + D-Mannose 1-phosphate → GDP-alpha-D-mannose(2-) + phosphate  (cytosol)
   Genes: Bacillus_wiedmannii_BAG6X1_1__.RAST.CDS.5001
   Rhea 12908; KEGG R00883; MetaNetX MNXR101376

4. Phosphomannomutase, EC 5.4.2.8
   D-Mannose 1-phosphate ⇌ D-Mannose 6-phosphate  (cytosol)
   Genes: Bacillus_wiedmannii_BAG6X1_1__.RAST.CDS.3983
   Rhea 11143; KEGG R01818; MetaNetX MNXR101729

5. Mannose-6-Phosphate Isomerase, EC 5.3.1.8
   D-Mannose 6-phosphate ⇌ D-Fructose 6-phosphate  (cytosol)
   Genes: Bacillus_wiedmannii_BAG6X1_1__.RAST.CDS.5000 or Bacillus_wiedmannii_BAG6X1_1__.RAST.CDS.4994 or Bacillus_wiedmannii_BAG6X1_1__.RAST.CDS.2509
   KEGG R01819; MetaNetX MNXR101382

Subsystem: Fructose and mannose metabolism